bin52_SPAdes_re-assembly_contigs.fa_assembly.RAST.mdl (vicru93/Community-scale-metabolic-modelling-in-AD): Fatty Acid Degradation
Organism: an organism or community that the file does not name
3 reactions and 4 genes.
The model file names no subsystems; reactions are grouped by the subsystem or pathway that their identifiers have in BiGG, VMH, KEGG or MetaCyc, so a group may be only a fragment of its pathway.

1. (S)-3-Hydroxybutanoyl-CoA:NAD+ oxidoreductase (rxn01451_c0), EC 1.1.1.211, 1.1.1.35
   NAD + (S)-3-Hydroxybutyryl-CoA <-> NADH + H+ + Acetoacetyl-CoA  (cytosol)
   Genes: (bin52_SPAdes_re-assembly_contigs.fa_assembly.RAST.CDS.1066 and bin52_SPAdes_re-assembly_contigs.fa_assembly.RAST.CDS.1066_mRNA) or bin52_SPAdes_re-assembly_contigs.fa_assembly.RAST.CDS.1065

2. Acetyl-CoA:acetyl-CoA C-acetyltransferase (rxn00178_c0), EC 2.3.1.9
   2 Acetyl-CoA <-> CoA + Acetoacetyl-CoA  (cytosol)
   Genes: bin52_SPAdes_re-assembly_contigs.fa_assembly.RAST.CDS.963 or bin52_SPAdes_re-assembly_contigs.fa_assembly.RAST.CDS.963

3. (S)-3-Hydroxybutanoyl-CoA hydro-lyase (rxn02167_c0), EC 4.2.1.-, 4.2.1.55, 4.2.1.17
   (S)-3-Hydroxybutyryl-CoA -> H2O + Crotonyl-CoA  (cytosol)
   Genes: bin52_SPAdes_re-assembly_contigs.fa_assembly.RAST.CDS.1066 and bin52_SPAdes_re-assembly_contigs.fa_assembly.RAST.CDS.1066_mRNA